Organism: Saccharomyces cerevisiae S288C
Source: YMDB

Reactions of these enzymes among the pathway's metabolites
1. DG(10:0/14:1(9Z)/0:0) + Cytidine triphosphate => PA(10:0/14:1(9Z)) + hydron + CDP; enzyme: CTP-dependent diacylglycerol kinase 1 (DGK1)
2. PA(10:0/14:1(9Z)) + water => DG(10:0/14:1(9Z)/0:0) + phosphate; enzyme: Phosphatidic acid phosphohydrolase 1 (PAH1)
3. DG(10:0/14:1(9Z)/0:0) + water => hydron + Palmitic acid + MG(14:0/0:0/0:0); enzyme: Lipase 3 (TGL3)
4. MG(14:0/0:0/0:0) + water => Palmitic acid + hydron + Glycerol; enzyme: Monoglyceride lipase (YJU3)

Proteins
Diacylglycerol O-acyltransferase 1 (DGA1, YOR245C, Q08650); Probable 1-acyl-sn-glycerol-3-phosphate acyltransferase (SLC1, YDL052C, P33333); Glycerol-3-phosphate O-acyltransferase 1 (GPT1, YBL011W, P32784); Glycerol-3-phosphate O-acyltransferase 2 (GPT2, YKR067W, P36148); Lysophospholipid acyltransferase (ALE1, YOR175C, Q08548); CTP-dependent diacylglycerol kinase 1 (DGK1, YOR311C, Q12382); Sterol esterase TGL1 (TGL1, YKL140W, P34163); Lipase 2 (TGL2, YDR058C, P54857); Lipase 3 (TGL3, YMR313C, P40308); Lipase 5 (TGL5, YOR081C, Q12043); Lipase 4 (TGL4, YKR089C, P36165); Monoglyceride lipase (YJU3, YKL094W, P28321); Phosphatidic acid phosphohydrolase 1 (PAH1, YMR165C, P32567); Lysophosphatidic acid:oleoyl-CoA acyltransferase 1 (LOA1, YPR139C, Q06508)

Metabolites
Coenzyme A; CDP; Palmitic acid; Glycerol 3-phosphate; Cytidine triphosphate; Glycerol; cerotic acid; hydron; water; phosphate; PA(16:0/16:1(9Z)); DG(10:0/14:1(9Z)/0:0); LPA(10:0/0:0); MG(14:0/0:0/0:0); PA(10:0/14:1(9Z)); TG(10:0/14:0/14:1(9Z))

Pathway: Triacylglycerol metabolism TG(10:0/14:0/14:1(9Z)) (PW007590)